Metabolic pathways - Choristoneura fumiferana (eastern spruce budworm) (part 1 of 7)
KEGG pathway cfum01100
Organism: Choristoneura fumiferana (eastern spruce budworm) (Eukaryotes > Animals > Insects > Lepidoptera)
Genes are placed on KEGG's reference pathway by orthology. The organism may not use every step.
Only part of this genome's gene assignments is listed here.
Class: Pathway map

[Fatty acid biosynthesis, elongation (module M00083, complete in this genome)]
(1) Acetyl-[acyl-carrier protein] + Malonyl-[acyl-carrier protein] <=> Acetoacetyl-[acp]. Acetyl-[acyl-carrier protein] + Malonyl-[acyl-carrier protein] <=> Acetoacetyl-[acp] + CO2 + Acyl-carrier protein (R04355, EC 2.3.1.179, 2.3.1.85). Catalysed by fatty acid synthase, animal type: 141440197; 3-oxoacyl-[acyl-carrier-protein] synthase II: 141427988.
(2) Acetoacetyl-[acp] <=> (3R)-3-Hydroxybutanoyl-[acyl-carrier protein]. (3R)-3-Hydroxybutanoyl-[acyl-carrier protein] + NADP+ <=> Acetoacetyl-[acp] + NADPH + H+ (R04533, EC 2.3.1.85). Catalysed by fatty acid synthase, animal type: 141440197.
(3) (3R)-3-Hydroxybutanoyl-[acyl-carrier protein] <=> But-2-enoyl-[acyl-carrier protein]. (3R)-3-Hydroxybutanoyl-[acyl-carrier protein] <=> But-2-enoyl-[acyl-carrier protein] + H2O (R04428, EC 2.3.1.85). Catalysed by fatty acid synthase, animal type: 141440197.
(4) But-2-enoyl-[acyl-carrier protein] <=> Butyryl-[acp]. Butyryl-[acp] + NADP+ <=> But-2-enoyl-[acyl-carrier protein] + NADPH + H+ (R04430, EC 2.3.1.85, 1.3.1.-). Catalysed by fatty acid synthase, animal type: 141440197; mitochondrial enoyl-[acyl-carrier protein] reductase / trans-2-enoyl-CoA reductase: 141440850.
(5) Butyryl-[acp] + Malonyl-[acyl-carrier protein] <=> 3-Oxohexanoyl-[acp]. Butyryl-[acp] + Malonyl-[acyl-carrier protein] <=> 3-Oxohexanoyl-[acp] + CO2 + Acyl-carrier protein (R04952, EC 2.3.1.179, 2.3.1.85). Catalysed by fatty acid synthase, animal type: 141440197; 3-oxoacyl-[acyl-carrier-protein] synthase II: 141427988.
(6) 3-Oxohexanoyl-[acp] <=> (3R)-3-Hydroxyhexanoyl-[acyl-carrier protein]. (3R)-3-Hydroxyhexanoyl-[acyl-carrier protein] + NADP+ <=> 3-Oxohexanoyl-[acp] + NADPH + H+ (R04953, EC 2.3.1.85). Catalysed by fatty acid synthase, animal type: 141440197.
(7) (3R)-3-Hydroxyhexanoyl-[acyl-carrier protein] <=> trans-Hex-2-enoyl-[acp]. (3R)-3-Hydroxyhexanoyl-[acyl-carrier protein] <=> trans-Hex-2-enoyl-[acp] + H2O (R04954, EC 2.3.1.85). Catalysed by fatty acid synthase, animal type: 141440197.
(8) trans-Hex-2-enoyl-[acp] <=> Hexanoyl-[acp]. Hexanoyl-[acp] + NADP+ <=> trans-Hex-2-enoyl-[acp] + NADPH + H+ (R04956, EC 2.3.1.85, 1.3.1.-). Catalysed by fatty acid synthase, animal type: 141440197; mitochondrial enoyl-[acyl-carrier protein] reductase / trans-2-enoyl-CoA reductase: 141440850.
(9) Hexanoyl-[acp] + Malonyl-[acyl-carrier protein] <=> 3-Oxooctanoyl-[acp]. Hexanoyl-[acp] + Malonyl-[acyl-carrier protein] <=> 3-Oxooctanoyl-[acp] + CO2 + Acyl-carrier protein (R04957, EC 2.3.1.179, 2.3.1.85). Catalysed by fatty acid synthase, animal type: 141440197; 3-oxoacyl-[acyl-carrier-protein] synthase II: 141427988.
(10) 3-Oxooctanoyl-[acp] <=> (3R)-3-Hydroxyoctanoyl-[acyl-carrier protein]. (3R)-3-Hydroxyoctanoyl-[acyl-carrier protein] + NADP+ <=> 3-Oxooctanoyl-[acp] + NADPH + H+ (R04536, EC 2.3.1.85). Catalysed by fatty acid synthase, animal type: 141440197.
(11) (3R)-3-Hydroxyoctanoyl-[acyl-carrier protein] <=> trans-Oct-2-enoyl-[acp]. (3R)-3-Hydroxyoctanoyl-[acyl-carrier protein] <=> trans-Oct-2-enoyl-[acp] + H2O (R04537, EC 2.3.1.85). Catalysed by fatty acid synthase, animal type: 141440197.
(12) trans-Oct-2-enoyl-[acp] <=> Octanoyl-[acp]. Octanoyl-[acp] + NADP+ <=> trans-Oct-2-enoyl-[acp] + NADPH + H+ (R04959, EC 2.3.1.85, 1.3.1.-). Catalysed by fatty acid synthase, animal type: 141440197; mitochondrial enoyl-[acyl-carrier protein] reductase / trans-2-enoyl-CoA reductase: 141440850.
(13) Octanoyl-[acp] + Malonyl-[acyl-carrier protein] <=> 3-Oxodecanoyl-[acp]. Octanoyl-[acp] + Malonyl-[acyl-carrier protein] <=> 3-Oxodecanoyl-[acp] + CO2 + Acyl-carrier protein (R04960, EC 2.3.1.179, 2.3.1.85). Catalysed by fatty acid synthase, animal type: 141440197; 3-oxoacyl-[acyl-carrier-protein] synthase II: 141427988.
(14) 3-Oxodecanoyl-[acp] <=> (3R)-3-Hydroxydecanoyl-[acyl-carrier protein]. (3R)-3-Hydroxydecanoyl-[acyl-carrier protein] + NADP+ <=> 3-Oxodecanoyl-[acp] + NADPH (R04534, EC 2.3.1.85). Catalysed by fatty acid synthase, animal type: 141440197.
(15) (3R)-3-Hydroxydecanoyl-[acyl-carrier protein] <=> trans-Dec-2-enoyl-[acp]. (3R)-3-Hydroxydecanoyl-[acyl-carrier protein] <=> trans-Dec-2-enoyl-[acp] + H2O (R04535, EC 2.3.1.85). Catalysed by fatty acid synthase, animal type: 141440197.
(16) trans-Dec-2-enoyl-[acp] <=> Decanoyl-[acp]. Decanoyl-[acp] + NADP+ <=> trans-Dec-2-enoyl-[acp] + NADPH + H+ (R04962, EC 2.3.1.85, 1.3.1.-). Catalysed by fatty acid synthase, animal type: 141440197; mitochondrial enoyl-[acyl-carrier protein] reductase / trans-2-enoyl-CoA reductase: 141440850.
(17) Decanoyl-[acp] + Malonyl-[acyl-carrier protein] <=> 3-Oxododecanoyl-[acp]. Decanoyl-[acp] + Malonyl-[acyl-carrier protein] <=> 3-Oxododecanoyl-[acp] + CO2 + Acyl-carrier protein (R04963, EC 2.3.1.179, 2.3.1.85). Catalysed by fatty acid synthase, animal type: 141440197; 3-oxoacyl-[acyl-carrier-protein] synthase II: 141427988.
(18) 3-Oxododecanoyl-[acp] <=> (3R)-3-Hydroxydodecanoyl-[acyl-carrier protein]. (3R)-3-Hydroxydodecanoyl-[acyl-carrier protein] + NADP+ <=> 3-Oxododecanoyl-[acp] + NADPH + H+ (R04964, EC 2.3.1.85). Catalysed by fatty acid synthase, animal type: 141440197.
(19) (3R)-3-Hydroxydodecanoyl-[acyl-carrier protein] <=> trans-Dodec-2-enoyl-[acp]. (3R)-3-Hydroxydodecanoyl-[acyl-carrier protein] <=> trans-Dodec-2-enoyl-[acp] + H2O (R04965, EC 2.3.1.85). Catalysed by fatty acid synthase, animal type: 141440197.
(20) trans-Dodec-2-enoyl-[acp] <=> Dodecanoyl-[acyl-carrier protein]. Dodecanoyl-[acyl-carrier protein] + NADP+ <=> trans-Dodec-2-enoyl-[acp] + NADPH + H+ (R04725, EC 2.3.1.85, 1.3.1.-). Catalysed by fatty acid synthase, animal type: 141440197; mitochondrial enoyl-[acyl-carrier protein] reductase / trans-2-enoyl-CoA reductase: 141440850.
(21) Dodecanoyl-[acyl-carrier protein] + Malonyl-[acyl-carrier protein] <=> 3-Oxotetradecanoyl-[acp]. Dodecanoyl-[acyl-carrier protein] + Malonyl-[acyl-carrier protein] <=> 3-Oxotetradecanoyl-[acp] + CO2 + Acyl-carrier protein (R04726, EC 2.3.1.179, 2.3.1.85). Catalysed by fatty acid synthase, animal type: 141440197; 3-oxoacyl-[acyl-carrier-protein] synthase II: 141427988.
(22) 3-Oxotetradecanoyl-[acp] <=> (3R)-3-Hydroxytetradecanoyl-[acyl-carrier protein]. (3R)-3-Hydroxytetradecanoyl-[acyl-carrier protein] + NADP+ <=> 3-Oxotetradecanoyl-[acp] + NADPH + H+ (R04566, EC 2.3.1.85). Catalysed by fatty acid synthase, animal type: 141440197.
(23) (3R)-3-Hydroxytetradecanoyl-[acyl-carrier protein] <=> trans-Tetradec-2-enoyl-[acp]. (3R)-3-Hydroxytetradecanoyl-[acyl-carrier protein] <=> trans-Tetradec-2-enoyl-[acp] + H2O (R04568, EC 2.3.1.85). Catalysed by fatty acid synthase, animal type: 141440197.
(24) trans-Tetradec-2-enoyl-[acp] <=> Tetradecanoyl-[acp]. Tetradecanoyl-[acp] + NADP+ <=> trans-Tetradec-2-enoyl-[acp] + NADPH + H+ (R04967, EC 2.3.1.85, 1.3.1.-). Catalysed by fatty acid synthase, animal type: 141440197; mitochondrial enoyl-[acyl-carrier protein] reductase / trans-2-enoyl-CoA reductase: 141440850.
(25) Tetradecanoyl-[acp] + Malonyl-[acyl-carrier protein] <=> 3-Oxohexadecanoyl-[acp]. Tetradecanoyl-[acp] + Malonyl-[acyl-carrier protein] <=> 3-Oxohexadecanoyl-[acp] + CO2 + Acyl-carrier protein (R04968, EC 2.3.1.179, 2.3.1.85). Catalysed by fatty acid synthase, animal type: 141440197; 3-oxoacyl-[acyl-carrier-protein] synthase II: 141427988.
(26) 3-Oxohexadecanoyl-[acp] <=> (3R)-3-Hydroxypalmitoyl-[acyl-carrier protein]. (3R)-3-Hydroxypalmitoyl-[acyl-carrier protein] + NADP+ <=> 3-Oxohexadecanoyl-[acp] + NADPH + H+ (R04543, EC 2.3.1.85). Catalysed by fatty acid synthase, animal type: 141440197.
(27) (3R)-3-Hydroxypalmitoyl-[acyl-carrier protein] <=> trans-Hexadec-2-enoyl-[acp]. (3R)-3-Hydroxypalmitoyl-[acyl-carrier protein] <=> trans-Hexadec-2-enoyl-[acp] + H2O (R04544, EC 2.3.1.85). Catalysed by fatty acid synthase, animal type: 141440197.
(28) trans-Hexadec-2-enoyl-[acp] <=> Hexadecanoyl-[acp]. Hexadecanoyl-[acp] + NADP+ <=> trans-Hexadec-2-enoyl-[acp] + NADPH + H+ (R04970, EC 2.3.1.85, 1.3.1.-). Catalysed by fatty acid synthase, animal type: 141440197; mitochondrial enoyl-[acyl-carrier protein] reductase / trans-2-enoyl-CoA reductase: 141440850.

[beta-Oxidation (module M00087, complete in this genome)]
(1) Palmitoyl-CoA <=> trans-Hexadec-2-enoyl-CoA. Palmitoyl-CoA + FAD <=> trans-Hexadec-2-enoyl-CoA + FADH2 (R01279, EC 1.3.8.7, 1.3.8.9). Catalysed by acyl-CoA dehydrogenase: Mcad (141434530); very long chain acyl-CoA dehydrogenase: 141438412.
(2) trans-Hexadec-2-enoyl-CoA <=> (S)-3-Hydroxyhexadecanoyl-CoA. (S)-3-Hydroxyhexadecanoyl-CoA <=> trans-Hexadec-2-enoyl-CoA + H2O (R04738, EC 4.2.1.17). Catalysed by enoyl-CoA hydratase: 141428873; enoyl-CoA hydratase / long-chain 3-hydroxyacyl-CoA dehydrogenase: Mtpalpha (141426678).
(3) (S)-3-Hydroxyhexadecanoyl-CoA <=> 3-Oxopalmitoyl-CoA. (S)-3-Hydroxyhexadecanoyl-CoA + NAD+ <=> 3-Oxopalmitoyl-CoA + NADH + H+ (R04737, EC 1.1.1.211). Catalysed by enoyl-CoA hydratase / long-chain 3-hydroxyacyl-CoA dehydrogenase: Mtpalpha.
(4) 3-Oxopalmitoyl-CoA <=> Tetradecanoyl-CoA + Acetyl-CoA. Tetradecanoyl-CoA + Acetyl-CoA <=> CoA + 3-Oxopalmitoyl-CoA (R03991, EC 2.3.1.16). Catalysed by acetyl-CoA acyltransferase: Mtpbeta (141441717).
(5) Tetradecanoyl-CoA <=> trans-Tetradec-2-enoyl-CoA. Tetradecanoyl-CoA + FAD <=> trans-Tetradec-2-enoyl-CoA + FADH2 (R03990, EC 1.3.8.7, 1.3.8.9). Catalysed by acyl-CoA dehydrogenase: Mcad; very long chain acyl-CoA dehydrogenase: 141438412.
(6) trans-Tetradec-2-enoyl-CoA <=> (S)-3-Hydroxytetradecanoyl-CoA. (S)-3-Hydroxytetradecanoyl-CoA <=> trans-Tetradec-2-enoyl-CoA + H2O (R04740, EC 4.2.1.17). Catalysed by enoyl-CoA hydratase: 141428873; enoyl-CoA hydratase / long-chain 3-hydroxyacyl-CoA dehydrogenase: Mtpalpha.
(7) (S)-3-Hydroxytetradecanoyl-CoA <=> 3-Oxotetradecanoyl-CoA. (S)-3-Hydroxytetradecanoyl-CoA + NAD+ <=> 3-Oxotetradecanoyl-CoA + NADH (R04739, EC 1.1.1.211). Catalysed by enoyl-CoA hydratase / long-chain 3-hydroxyacyl-CoA dehydrogenase: Mtpalpha.
(8) 3-Oxotetradecanoyl-CoA <=> Lauroyl-CoA + Acetyl-CoA. Lauroyl-CoA + Acetyl-CoA <=> CoA + 3-Oxotetradecanoyl-CoA (R03858, EC 2.3.1.16). Catalysed by acetyl-CoA acyltransferase: Mtpbeta.
(9) Lauroyl-CoA <=> 2-trans-Dodecenoyl-CoA. Lauroyl-CoA + FAD <=> 2-trans-Dodecenoyl-CoA + FADH2 (R03857, EC 1.3.8.7). Catalysed by acyl-CoA dehydrogenase: Mcad.
(10) 2-trans-Dodecenoyl-CoA <=> (S)-3-Hydroxydodecanoyl-CoA. (S)-3-Hydroxydodecanoyl-CoA <=> 2-trans-Dodecenoyl-CoA + H2O (R04170, EC 4.2.1.17). Catalysed by enoyl-CoA hydratase: 141428873; enoyl-CoA hydratase / long-chain 3-hydroxyacyl-CoA dehydrogenase: Mtpalpha.
(11) (S)-3-Hydroxydodecanoyl-CoA <=> 3-Oxododecanoyl-CoA. (S)-3-Hydroxydodecanoyl-CoA + NAD+ <=> 3-Oxododecanoyl-CoA + NADH + H+ (R04741, EC 1.1.1.211). Catalysed by enoyl-CoA hydratase / long-chain 3-hydroxyacyl-CoA dehydrogenase: Mtpalpha.
(12) 3-Oxododecanoyl-CoA <=> Decanoyl-CoA + Acetyl-CoA. Decanoyl-CoA + Acetyl-CoA <=> CoA + 3-Oxododecanoyl-CoA (R04742, EC 2.3.1.16). Catalysed by acetyl-CoA acyltransferase: Mtpbeta.
(13) Decanoyl-CoA <=> trans-Dec-2-enoyl-CoA. Decanoyl-CoA + FAD <=> trans-Dec-2-enoyl-CoA + FADH2 (R04754, EC 1.3.8.7). Catalysed by acyl-CoA dehydrogenase: Mcad.
(14) trans-Dec-2-enoyl-CoA <=> (S)-Hydroxydecanoyl-CoA. (S)-Hydroxydecanoyl-CoA <=> trans-Dec-2-enoyl-CoA + H2O (R04744, EC 4.2.1.17). Catalysed by enoyl-CoA hydratase: 141428873; enoyl-CoA hydratase / long-chain 3-hydroxyacyl-CoA dehydrogenase: Mtpalpha.
(15) (S)-Hydroxydecanoyl-CoA <=> 3-Oxodecanoyl-CoA. (S)-Hydroxydecanoyl-CoA + NAD+ <=> 3-Oxodecanoyl-CoA + NADH + H+ (R04743, EC 1.1.1.211). Catalysed by enoyl-CoA hydratase / long-chain 3-hydroxyacyl-CoA dehydrogenase: Mtpalpha.
(16) 3-Oxodecanoyl-CoA <=> Octanoyl-CoA + Acetyl-CoA. Octanoyl-CoA + Acetyl-CoA <=> CoA + 3-Oxodecanoyl-CoA (R03778, EC 2.3.1.16). Catalysed by acetyl-CoA acyltransferase: Mtpbeta.
(17) Octanoyl-CoA <=> trans-Oct-2-enoyl-CoA. Octanoyl-CoA + FAD <=> trans-Oct-2-enoyl-CoA + FADH2 (R03777, EC 1.3.8.7). Catalysed by acyl-CoA dehydrogenase: Mcad.
(18) trans-Oct-2-enoyl-CoA <=> (S)-3-Hydroxyoctanoyl-CoA. (S)-3-Hydroxyoctanoyl-CoA <=> trans-Oct-2-enoyl-CoA + H2O (R04746, EC 4.2.1.17). Catalysed by enoyl-CoA hydratase: 141428873; enoyl-CoA hydratase / long-chain 3-hydroxyacyl-CoA dehydrogenase: Mtpalpha.
(19) (S)-3-Hydroxyoctanoyl-CoA <=> 3-Oxooctanoyl-CoA. (S)-3-Hydroxyoctanoyl-CoA + NAD+ <=> 3-Oxooctanoyl-CoA + NADH + H+ (R04745, EC 1.1.1.211). Catalysed by enoyl-CoA hydratase / long-chain 3-hydroxyacyl-CoA dehydrogenase: Mtpalpha.
(20) 3-Oxooctanoyl-CoA <=> Hexanoyl-CoA + Acetyl-CoA. Hexanoyl-CoA + Acetyl-CoA <=> CoA + 3-Oxooctanoyl-CoA (R04747, EC 2.3.1.16). Catalysed by acetyl-CoA acyltransferase: Mtpbeta.
(21) Hexanoyl-CoA <=> trans-Hex-2-enoyl-CoA. Hexanoyl-CoA + FAD <=> trans-Hex-2-enoyl-CoA + FADH2 (R04751, EC 1.3.8.1, 1.3.8.5, 1.3.8.7). Catalysed by butyryl-CoA dehydrogenase: Arc42 (141431267); acyl-CoA dehydrogenase: Mcad; short-chain 2-methylacyl-CoA dehydrogenase: 141436320.
(22) trans-Hex-2-enoyl-CoA <=> (S)-Hydroxyhexanoyl-CoA. (S)-Hydroxyhexanoyl-CoA <=> trans-Hex-2-enoyl-CoA + H2O (R04749, EC 4.2.1.17). Catalysed by enoyl-CoA hydratase: 141428873; enoyl-CoA hydratase / long-chain 3-hydroxyacyl-CoA dehydrogenase: Mtpalpha.
(23) (S)-Hydroxyhexanoyl-CoA <=> 3-Oxohexanoyl-CoA. (S)-Hydroxyhexanoyl-CoA + NAD+ <=> 3-Oxohexanoyl-CoA + NADH + H+ (R04748, EC 1.1.1.211). Catalysed by enoyl-CoA hydratase / long-chain 3-hydroxyacyl-CoA dehydrogenase: Mtpalpha.
(24) 3-Oxohexanoyl-CoA <=> Butanoyl-CoA + Acetyl-CoA. Acetyl-CoA + Butanoyl-CoA <=> CoA + 3-Oxohexanoyl-CoA (R01177, EC 2.3.1.16, 2.3.1.9). Catalysed by acetyl-CoA C-acetyltransferase: Acat1 (141436127); acetyl-CoA acyltransferase: Mtpbeta.
(25) Butanoyl-CoA <=> Crotonoyl-CoA. Butanoyl-CoA + FAD <=> FADH2 + Crotonoyl-CoA (R01175, EC 1.3.8.1, 1.3.8.7). Catalysed by butyryl-CoA dehydrogenase: Arc42; acyl-CoA dehydrogenase: Mcad; short-chain 2-methylacyl-CoA dehydrogenase: 141436320.
(26) Crotonoyl-CoA <=> (S)-3-Hydroxybutanoyl-CoA. (S)-3-Hydroxybutanoyl-CoA <=> Crotonoyl-CoA + H2O (R03026, EC 4.2.1.17). Catalysed by enoyl-CoA hydratase: 141428873; enoyl-CoA hydratase / long-chain 3-hydroxyacyl-CoA dehydrogenase: Mtpalpha.
(27) (S)-3-Hydroxybutanoyl-CoA <=> Acetoacetyl-CoA. Reaction R01975.
(28) Acetoacetyl-CoA <=> Acetyl-CoA. 2 Acetyl-CoA <=> CoA + Acetoacetyl-CoA (R00238, EC 2.3.1.16, 2.3.1.9). Catalysed by acetyl-CoA C-acetyltransferase: Acat1; acetyl-CoA acyltransferase: Mtpbeta.

[Fatty acid elongation in mitochondria (module M00085, complete in this genome)]
(1) Acyl-CoA + Acetyl-CoA => 3-Oxoacyl-CoA. Acyl-CoA + Acetyl-CoA <=> CoA + 3-Oxoacyl-CoA (R00391, EC 2.3.1.16). Catalysed by acetyl-CoA acyltransferase: Mtpbeta.
(2) 3-Oxoacyl-CoA => (3S)-3-Hydroxyacyl-CoA. (3S)-3-Hydroxyacyl-CoA + NAD+ <=> 3-Oxoacyl-CoA + NADH + H+ (R01778, EC 1.1.1.211). Catalysed by enoyl-CoA hydratase / long-chain 3-hydroxyacyl-CoA dehydrogenase: Mtpalpha.
(3) (3S)-3-Hydroxyacyl-CoA => trans-2,3-Dehydroacyl-CoA. (3S)-3-Hydroxyacyl-CoA <=> trans-2,3-Dehydroacyl-CoA + H2O (R02685, EC 4.2.1.17). Catalysed by enoyl-CoA hydratase: 141428873; enoyl-CoA hydratase / long-chain 3-hydroxyacyl-CoA dehydrogenase: Mtpalpha.
(4) trans-2,3-Dehydroacyl-CoA => Acyl-CoA. Acyl-CoA + NADP+ <=> trans-2,3-Dehydroacyl-CoA + NADPH + H+ (R07162, EC 1.3.1.38). Catalysed by mitochondrial enoyl-[acyl-carrier protein] reductase / trans-2-enoyl-CoA reductase: 141440850.
(5) From the substrate of step 1: Butanoyl-CoA + Acetyl-CoA <=> 3-Oxohexanoyl-CoA. Reaction R01177 (Acat1, Mtpbeta), as in step 24 of module M00087.
(6) 3-Oxohexanoyl-CoA <=> (S)-Hydroxyhexanoyl-CoA. Reaction R04748 (Mtpalpha), as in step 23 of module M00087.
(7) (S)-Hydroxyhexanoyl-CoA <=> trans-Hex-2-enoyl-CoA. Reaction R04749 (141428873, Mtpalpha), as in step 22 of module M00087.
(8) trans-Hex-2-enoyl-CoA <=> Hexanoyl-CoA. trans-Hex-2-enoyl-CoA + NADPH + H+ <=> Hexanoyl-CoA + NADP+ (R06985, EC 1.3.1.38). Catalysed by mitochondrial enoyl-[acyl-carrier protein] reductase / trans-2-enoyl-CoA reductase: 141440850.
(9) Hexanoyl-CoA + Acetyl-CoA <=> 3-Oxooctanoyl-CoA. Reaction R04747 (Mtpbeta), as in step 20 of module M00087.
(10) 3-Oxooctanoyl-CoA <=> (S)-3-Hydroxyoctanoyl-CoA. Reaction R04745 (Mtpalpha), as in step 19 of module M00087.
(11) (S)-3-Hydroxyoctanoyl-CoA <=> trans-Oct-2-enoyl-CoA. Reaction R04746 (141428873, Mtpalpha), as in step 18 of module M00087.
(12) trans-Oct-2-enoyl-CoA <=> Octanoyl-CoA. Octanoyl-CoA + NADP+ <=> trans-Oct-2-enoyl-CoA + NADPH + H+ (R03776, EC 1.3.1.38). Catalysed by mitochondrial enoyl-[acyl-carrier protein] reductase / trans-2-enoyl-CoA reductase: 141440850.
(13) Octanoyl-CoA + Acetyl-CoA <=> 3-Oxodecanoyl-CoA. Reaction R03778 (Mtpbeta), as in step 16 of module M00087.
(14) 3-Oxodecanoyl-CoA <=> (S)-Hydroxydecanoyl-CoA. Reaction R04743 (Mtpalpha), as in step 15 of module M00087.
(15) (S)-Hydroxydecanoyl-CoA <=> trans-Dec-2-enoyl-CoA. Reaction R04744 (141428873, Mtpalpha), as in step 14 of module M00087.
(16) trans-Dec-2-enoyl-CoA <=> Decanoyl-CoA. Decanoyl-CoA + NADP+ <=> trans-Dec-2-enoyl-CoA + NADPH + H+ (R04753, EC 1.3.1.38). Catalysed by mitochondrial enoyl-[acyl-carrier protein] reductase / trans-2-enoyl-CoA reductase: 141440850.
(17) Decanoyl-CoA + Acetyl-CoA <=> 3-Oxododecanoyl-CoA. Reaction R04742 (Mtpbeta), as in step 12 of module M00087.
(18) 3-Oxododecanoyl-CoA <=> (S)-3-Hydroxydodecanoyl-CoA. Reaction R04741 (Mtpalpha), as in step 11 of module M00087.
(19) (S)-3-Hydroxydodecanoyl-CoA <=> 2-trans-Dodecenoyl-CoA. Reaction R04170 (141428873, Mtpalpha), as in step 10 of module M00087.
(20) 2-trans-Dodecenoyl-CoA <=> Lauroyl-CoA. Lauroyl-CoA + NADP+ <=> 2-trans-Dodecenoyl-CoA + NADPH + H+ (R03856, EC 1.3.1.38). Catalysed by mitochondrial enoyl-[acyl-carrier protein] reductase / trans-2-enoyl-CoA reductase: 141440850.
(21) Lauroyl-CoA + Acetyl-CoA <=> 3-Oxotetradecanoyl-CoA. Reaction R03858 (Mtpbeta), as in step 8 of module M00087.
(22) 3-Oxotetradecanoyl-CoA <=> (S)-3-Hydroxytetradecanoyl-CoA. Reaction R04739 (Mtpalpha), as in step 7 of module M00087.
(23) (S)-3-Hydroxytetradecanoyl-CoA <=> trans-Tetradec-2-enoyl-CoA. Reaction R04740 (141428873, Mtpalpha), as in step 6 of module M00087.
(24) trans-Tetradec-2-enoyl-CoA <=> Tetradecanoyl-CoA. Tetradecanoyl-CoA + NADP+ <=> trans-Tetradec-2-enoyl-CoA + NADPH + H+ (R03989, EC 1.3.1.38). Catalysed by mitochondrial enoyl-[acyl-carrier protein] reductase / trans-2-enoyl-CoA reductase: 141440850.
(25) Tetradecanoyl-CoA + Acetyl-CoA <=> 3-Oxopalmitoyl-CoA. Reaction R03991 (Mtpbeta), as in step 4 of module M00087.
(26) 3-Oxopalmitoyl-CoA <=> (S)-3-Hydroxyhexadecanoyl-CoA. Reaction R04737 (Mtpalpha), as in step 3 of module M00087.
(27) (S)-3-Hydroxyhexadecanoyl-CoA <=> trans-Hexadec-2-enoyl-CoA. Reaction R04738 (141428873, Mtpalpha), as in step 2 of module M00087.
(28) trans-Hexadec-2-enoyl-CoA <=> Palmitoyl-CoA. Palmitoyl-CoA + NADP+ <=> trans-Hexadec-2-enoyl-CoA + NADPH + H+ (R01278, EC 1.3.1.38). Catalysed by mitochondrial enoyl-[acyl-carrier protein] reductase / trans-2-enoyl-CoA reductase: 141440850.

[N-glycan precursor biosynthesis (module M00055, complete in this genome)]
(1) Dolichyl phosphate <=> N-Acetyl-D-glucosaminyldiphosphodolichol. UDP-N-acetyl-alpha-D-glucosamine + Dolichyl phosphate <=> UMP + N-Acetyl-D-glucosaminyldiphosphodolichol (R05969, EC 2.7.8.15). Catalysed by UDP-N-acetylglucosamine--dolichyl-phosphate N-acetylglucosaminephosphotransferase: Alg7 (141431916).
(2) N-Acetyl-D-glucosaminyldiphosphodolichol <=> N,N'-Chitobiosyldiphosphodolichol. UDP-N-acetyl-D-glucosamine + N-Acetyl-D-glucosaminyldiphosphodolichol <=> UDP + N,N'-Chitobiosyldiphosphodolichol (R05970, EC 2.4.1.141). Catalysed by beta-1,4-N-acetylglucosaminyltransferase: Alg13 (141436341); beta-1,4-N-acetylglucosaminyltransferase: Alg14 (141429093).
(3) N,N'-Chitobiosyldiphosphodolichol <=> (GlcNAc)2 (Man)1 (PP-Dol)1. GDP-D-mannose + N,N'-Chitobiosyldiphosphodolichol <=> GDP + G00003 (R05972, EC 2.4.1.142). Catalysed by beta-1,4-mannosyltransferase: Alg1 (141430085).
(4) (GlcNAc)2 (Man)1 (PP-Dol)1 <=> (GlcNAc)2 (Man)2 (PP-Dol)1. GDP-D-mannose + G00003 <=> GDP + G00004 (R05973, EC 2.4.1.132). Catalysed by alpha-1,3/alpha-1,6-mannosyltransferase: Alg2 (141439326).
(5) (GlcNAc)2 (Man)2 (PP-Dol)1 <=> (GlcNAc)2 (Man)3 (PP-Dol)1. GDP-D-mannose + G00004 <=> GDP + G00005 (R06238, EC 2.4.1.257). Catalysed by alpha-1,3/alpha-1,6-mannosyltransferase: Alg2.
(6) (GlcNAc)2 (Man)3 (PP-Dol)1 <=> (GlcNAc)2 (Man)4 (PP-Dol)1. G00005 + GDP-D-mannose <=> G10526 + GDP (R06127, EC 2.4.1.131). Catalysed by alpha-1,2-mannosyltransferase: Alg11 (141435545).
(7) (GlcNAc)2 (Man)4 (PP-Dol)1 <=> (GlcNAc)2 (Man)5 (PP-Dol)1. G10526 + GDP-D-mannose <=> G00006 + GDP (R06128, EC 2.4.1.131). Catalysed by alpha-1,2-mannosyltransferase: Alg11.
(8) (GlcNAc)2 (Man)5 (PP-Dol)1 <=> (GlcNAc)2 (Man)6 (PP-Dol)1. Dolichyl phosphate D-mannose + G00006 <=> Dolichyl phosphate + G10595 (R06258, EC 2.4.1.258). Catalysed by alpha-1,3-mannosyltransferase: Alg3 (141429230).
(9) (GlcNAc)2 (Man)6 (PP-Dol)1 <=> (GlcNAc)2 (Man)7 (PP-Dol)1. Dolichyl phosphate D-mannose + G10595 <=> Dolichyl phosphate + G10596 (R06259, EC 2.4.1.259). Catalysed by alpha-1,2-mannosyltransferase: Alg9 (141431383).
(10) (GlcNAc)2 (Man)7 (PP-Dol)1 <=> (GlcNAc)2 (Man)8 (PP-Dol)1. Dolichyl phosphate D-mannose + G10596 <=> Dolichyl phosphate + G10597 (R06260, EC 2.4.1.260). Catalysed by alpha-1,6-mannosyltransferase: Alg12 (141432754), 141432998.
(11) (GlcNAc)2 (Man)8 (PP-Dol)1 <=> (GlcNAc)2 (Man)9 (PP-Dol)1. Dolichyl phosphate D-mannose + G10597 <=> Dolichyl phosphate + G00007 (R06261, EC 2.4.1.261). Catalysed by alpha-1,2-mannosyltransferase: Alg9.
(12) From the substrate of step 1: Dolichyl phosphate <=> Dolichyl beta-D-glucosyl phosphate. Reaction R01005.
(13) Dolichyl beta-D-glucosyl phosphate + (GlcNAc)2 (Man)9 (PP-Dol)1 <=> (Glc)1 (GlcNAc)2 (Man)9 (PP-Dol)1. Dolichyl D-glucosyl phosphate + G00007 <=> Dolichyl phosphate + G10598 (R06262, EC 2.4.1.267). Catalysed by alpha-1,3-glucosyltransferase: gny (141430947).
(14) (Glc)1 (GlcNAc)2 (Man)9 (PP-Dol)1 <=> (Glc)2 (GlcNAc)2 (Man)9 (PP-Dol)1. Dolichyl D-glucosyl phosphate + G10598 <=> Dolichyl phosphate + G10599 (R06263, EC 2.4.1.265). Catalysed by alpha-1,3-glucosyltransferase: xit (141443205).
(15) (Glc)2 (GlcNAc)2 (Man)9 (PP-Dol)1 <=> (Glc)3 (GlcNAc)2 (Man)9 (PP-Dol)1. Reaction R06264.

[Glycolysis (Embden-Meyerhof pathway), glucose => pyruvate (module M00001, complete in this genome)]
(1) alpha-D-Glucose <=> alpha-D-Glucose 6-phosphate. ATP + alpha-D-Glucose <=> ADP + alpha-D-Glucose 6-phosphate (R01786, EC 2.7.1.1). Catalysed by hexokinase: Hex-A (141436466), 141438817. Alternatively: alpha-D-Glucose + ADP <=> alpha-D-Glucose 6-phosphate + AMP (R09085, EC 2.7.1.147). Catalysed by ADP-dependent glucokinase: 141429534.
(2) alpha-D-Glucose 6-phosphate <=> D-Fructose 6-phosphate (R13199, EC 5.3.1.9). Catalysed by glucose-6-phosphate isomerase: Pgi (141441599).
(3) D-Fructose 6-phosphate <=> D-Fructose 1,6-bisphosphate. ATP + D-Fructose 6-phosphate <=> ADP + D-Fructose 1,6-bisphosphate (R00756, EC 2.7.1.11). Catalysed by 6-phosphofructokinase 1: Pfk (141437684).
(4) D-Fructose 1,6-bisphosphate <=> Glycerone phosphate + D-Glyceraldehyde 3-phosphate (R01068, EC 4.1.2.13). Catalysed by fructose-bisphosphate aldolase, class I: 141431031.
(5) Glycerone phosphate <=> D-Glyceraldehyde 3-phosphate. D-Glyceraldehyde 3-phosphate <=> Glycerone phosphate (R01015, EC 5.3.1.1). Catalysed by triosephosphate isomerase (TIM): Tpi (141435876).
(6) D-Glyceraldehyde 3-phosphate <=> 3-Phospho-D-glyceroyl phosphate. D-Glyceraldehyde 3-phosphate + Orthophosphate + NAD+ <=> 3-Phospho-D-glyceroyl phosphate + NADH + H+ (R01061, EC 1.2.1.12). Catalysed by glyceraldehyde 3-phosphate dehydrogenase (phosphorylating): 141441305.
(7) 3-Phospho-D-glyceroyl phosphate <=> 3-Phospho-D-glycerate. ATP + 3-Phospho-D-glycerate <=> ADP + 3-Phospho-D-glyceroyl phosphate (R01512, EC 2.7.2.3). Catalysed by phosphoglycerate kinase: Pgk (141445522).
(8) 3-Phospho-D-glycerate <=> 2-Phospho-D-glycerate. 2-Phospho-D-glycerate <=> 3-Phospho-D-glycerate (R01518, EC 5.4.2.11). Catalysed by 2,3-bisphosphoglycerate-dependent phosphoglycerate mutase: Pglym (141431361).
(9) 2-Phospho-D-glycerate <=> Phosphoenolpyruvate. 2-Phospho-D-glycerate <=> Phosphoenolpyruvate + H2O (R00658, EC 4.2.1.11). Catalysed by enolase 1/2/3: 141433620, 141437324.
(10) Phosphoenolpyruvate <=> Pyruvate. ATP + Pyruvate <=> ADP + Phosphoenolpyruvate (R00200, EC 2.7.1.40). Catalysed by pyruvate kinase: 141427295.

[Lysine degradation, lysine => saccharopine => acetoacetyl-CoA (module M00032, complete in this genome)]
(1) L-Lysine <=> N6-(L-1,3-Dicarboxypropyl)-L-lysine. N6-(L-1,3-Dicarboxypropyl)-L-lysine + NADP+ + H2O <=> L-Lysine + 2-Oxoglutarate + NADPH + H+ (R00716, EC 1.5.1.8). Catalysed by alpha-aminoadipic semialdehyde synthase: LKRSDH (141431933).
(2) N6-(L-1,3-Dicarboxypropyl)-L-lysine <=> L-2-Aminoadipate 6-semialdehyde. N6-(L-1,3-Dicarboxypropyl)-L-lysine + NAD+ + H2O <=> L-Glutamate + L-2-Aminoadipate 6-semialdehyde + NADH + H+ (R02313, EC 1.5.1.9). Catalysed by alpha-aminoadipic semialdehyde synthase: LKRSDH.
(3) L-2-Aminoadipate 6-semialdehyde <=> L-2-Aminoadipate. L-2-Aminoadipate 6-semialdehyde + NAD+ + H2O <=> L-2-Aminoadipate + NADH + H+ (R03102, EC 1.2.1.31). Catalysed by aldehyde dehydrogenase family 7 member A1: Aldh7A1 (141427978). Alternatively: L-2-Aminoadipate 6-semialdehyde + NADP+ + H2O <=> L-2-Aminoadipate + NADPH + H+ (R03103, EC 1.2.1.31). Catalysed by aldehyde dehydrogenase family 7 member A1: Aldh7A1.
(4) L-2-Aminoadipate <=> 2-Oxoadipate. L-2-Aminoadipate + 2-Oxoglutarate <=> 2-Oxoadipate + L-Glutamate (R01939, EC 2.6.1.39). Catalysed by kynurenine/2-aminoadipate aminotransferase: 141440244.
(5) 2-Oxoadipate + Enzyme N6-(lipoyl)lysine => [Dihydrolipoyllysine-residue succinyltransferase] S-glutaryldihydrolipoyllysine. 2-Oxoadipate + Enzyme N6-(lipoyl)lysine <=> [Dihydrolipoyllysine-residue succinyltransferase] S-glutaryldihydrolipoyllysine + CO2 (R01940, EC 1.2.4.-). Catalysed by 2-oxoadipate dehydrogenase E1 component: 141433947. Alternatively: 2-Oxoadipate + Thiamin diphosphate <=> 4-Carboxy-1-hydroxybutyryl-ThPP + CO2 (R13166, EC 1.2.4.-). Catalysed by 2-oxoadipate dehydrogenase E1 component: 141433947. Then: 4-Carboxy-1-hydroxybutyryl-ThPP + Enzyme N6-(lipoyl)lysine <=> [Dihydrolipoyllysine-residue succinyltransferase] S-glutaryldihydrolipoyllysine + Thiamin diphosphate (R13167, EC 1.2.4.-). Catalysed by 2-oxoadipate dehydrogenase E1 component: 141433947.
(6) [Dihydrolipoyllysine-residue succinyltransferase] S-glutaryldihydrolipoyllysine => Glutaryl-CoA. Glutaryl-CoA + Enzyme N6-(dihydrolipoyl)lysine <=> CoA + [Dihydrolipoyllysine-residue succinyltransferase] S-glutaryldihydrolipoyllysine (R02571, EC 2.3.1.61). Catalysed by 2-oxoglutarate dehydrogenase E2 component (dihydrolipoamide succinyltransferase): 141443026.
  Alternative to steps 5-6: 2-Oxoadipate <=> Glutaryl-CoA. 2-Oxoadipate + CoA + NAD+ <=> Glutaryl-CoA + CO2 + NADH + H+ (R01933, EC 1.2.1.-). Catalysed by dihydrolipoyl dehydrogenase: DLDH (141433415); 2-oxoglutarate dehydrogenase E2 component (dihydrolipoamide succinyltransferase): 141443026; 2-oxoadipate dehydrogenase E1 component: 141433947.
(7) New starting compound: Enzyme N6-(dihydrolipoyl)lysine <=> Enzyme N6-(lipoyl)lysine. Enzyme N6-(dihydrolipoyl)lysine + NAD+ <=> Enzyme N6-(lipoyl)lysine + NADH + H+ (R07618, EC 1.8.1.4). Catalysed by dihydrolipoyl dehydrogenase: DLDH.
(8) From the product of step 6: Glutaryl-CoA <=> Crotonoyl-CoA. Glutaryl-CoA + Electron-transferring flavoprotein <=> Crotonoyl-CoA + Reduced electron-transferring flavoprotein + CO2 (R02488, EC 1.3.8.6). Catalysed by glutaryl-CoA dehydrogenase: 141436915.
(9) Crotonoyl-CoA <=> (S)-3-Hydroxybutanoyl-CoA. Reaction R03026 (141428873, Mtpalpha), as in step 26 of module M00087.
(10) (S)-3-Hydroxybutanoyl-CoA <=> Acetoacetyl-CoA. Reaction R01975.

[Leucine degradation, leucine => acetoacetate + acetyl-CoA (module M00036, complete in this genome)]
(1) L-Leucine <=> 4-Methyl-2-oxopentanoate. L-Leucine + 2-Oxoglutarate <=> 4-Methyl-2-oxopentanoate + L-Glutamate (R01090, EC 2.6.1.42). Catalysed by branched-chain amino acid aminotransferase: Bcat (141442580).
(2) 4-Methyl-2-oxopentanoate + Enzyme N6-(lipoyl)lysine => [Dihydrolipoyllysine-residue (2-methylpropanoyl)transferase] S-(3-methylbutanoyl)dihydrolipoyllysine. 4-Methyl-2-oxopentanoate + Thiamin diphosphate <=> 3-Methyl-1-hydroxybutyl-ThPP + CO2 (R07601, EC 1.2.4.4). Catalysed by 2-oxoisovalerate dehydrogenase E1 component subunit alpha: BckdhA (141436060); 2-oxoisovalerate dehydrogenase E1 component subunit beta: BckdhB (141427640). Then: 3-Methyl-1-hydroxybutyl-ThPP + Enzyme N6-(lipoyl)lysine <=> [Dihydrolipoyllysine-residue (2-methylpropanoyl)transferase] S-(3-methylbutanoyl)dihydrolipoyllysine + Thiamin diphosphate (R07602, EC 1.2.4.4). Catalysed by 2-oxoisovalerate dehydrogenase E1 component subunit alpha: BckdhA; 2-oxoisovalerate dehydrogenase E1 component subunit beta: BckdhB.
(3) [Dihydrolipoyllysine-residue (2-methylpropanoyl)transferase] S-(3-methylbutanoyl)dihydrolipoyllysine <=> 3-Methylbutanoyl-CoA + Enzyme N6-(dihydrolipoyl)lysine. 3-Methylbutanoyl-CoA + Enzyme N6-(dihydrolipoyl)lysine <=> CoA + [Dihydrolipoyllysine-residue (2-methylpropanoyl)transferase] S-(3-methylbutanoyl)dihydrolipoyllysine (R04097, EC 2.3.1.168). Catalysed by 2-oxoisovalerate dehydrogenase E2 component (dihydrolipoyl transacylase): Dbct (141433300).
(4) Enzyme N6-(dihydrolipoyl)lysine <=> Enzyme N6-(lipoyl)lysine. Reaction R07618 (DLDH), as in step 7 of module M00032.
(5) From the product of step 3: 3-Methylbutanoyl-CoA <=> 3-Methylcrotonyl-CoA. 3-Methylbutanoyl-CoA + FAD <=> 3-Methylcrotonyl-CoA + FADH2 (R04095, EC 1.3.8.7). Catalysed by acyl-CoA dehydrogenase: Mcad.
(6) 3-Methylcrotonyl-CoA <=> 3-Methylglutaconyl-CoA. ATP + 3-Methylcrotonyl-CoA + HCO3- <=> ADP + Orthophosphate + 3-Methylglutaconyl-CoA (R04138, EC 6.4.1.4). Catalysed by 3-methylcrotonyl-CoA carboxylase alpha subunit: Mccc1 (141428713); 3-methylcrotonyl-CoA carboxylase beta subunit: Mccc2 (141434760).
(7) 3-Methylglutaconyl-CoA <=> (S)-3-Hydroxy-3-methylglutaryl-CoA. (S)-3-Hydroxy-3-methylglutaryl-CoA <=> 3-Methylglutaconyl-CoA + H2O (R02085, EC 4.2.1.18). Catalysed by methylglutaconyl-CoA hydratase: 141428787.
(8) (S)-3-Hydroxy-3-methylglutaryl-CoA <=> Acetoacetate. (S)-3-Hydroxy-3-methylglutaryl-CoA <=> Acetyl-CoA + Acetoacetate (R01360, EC 4.1.3.4). Catalysed by hydroxymethylglutaryl-CoA lyase: Hmgc (141437758).

[Gluconeogenesis, oxaloacetate => fructose-6P (module M00003, complete in this genome)]
(1) Oxaloacetate <=> Phosphoenolpyruvate. GTP + Oxaloacetate <=> GDP + Phosphoenolpyruvate + CO2 (R00431, EC 4.1.1.32). Catalysed by phosphoenolpyruvate carboxykinase (GTP): 141441647. Alternatively: ITP + Oxaloacetate <=> IDP + Phosphoenolpyruvate + CO2 (R00726, EC 4.1.1.32). Catalysed by phosphoenolpyruvate carboxykinase (GTP): 141441647.
(2) Phosphoenolpyruvate <=> 2-Phospho-D-glycerate. Reaction R00658 (141433620, 141437324), as in step 9 of module M00001.
(3) 2-Phospho-D-glycerate <=> 3-Phospho-D-glycerate. Reaction R01518 (Pglym), as in step 8 of module M00001.
(4) 3-Phospho-D-glycerate <=> 3-Phospho-D-glyceroyl phosphate. Reaction R01512 (Pgk), as in step 7 of module M00001.
(5) 3-Phospho-D-glyceroyl phosphate <=> D-Glyceraldehyde 3-phosphate. Reaction R01061 (141441305), as in step 6 of module M00001.
(6) D-Glyceraldehyde 3-phosphate <=> Glycerone phosphate. Reaction R01015 (Tpi), as in step 5 of module M00001.
(7) Glycerone phosphate + D-Glyceraldehyde 3-phosphate <=> D-Fructose 1,6-bisphosphate. Reaction R01068 (141431031), as in step 4 of module M00001.
(8) D-Fructose 1,6-bisphosphate <=> D-Fructose 6-phosphate. D-Fructose 1,6-bisphosphate + H2O <=> D-Fructose 6-phosphate + Orthophosphate (R00762, EC 3.1.3.11). Catalysed by fructose-1,6-bisphosphatase I: fbp (141439555).

[De novo purine biosynthesis, PRPP + glutamine => IMP (module M00048, complete in this genome)]
(1) 5-Phospho-alpha-D-ribose 1-diphosphate + L-Glutamine <=> 5-Phosphoribosylamine. 5-Phosphoribosylamine + Diphosphate + L-Glutamate <=> L-Glutamine + 5-Phospho-alpha-D-ribose 1-diphosphate + H2O (R01072, EC 2.4.2.14). Catalysed by amidophosphoribosyltransferase: 141433375.
